One subsystem of EMBL GEMs Clostridium sporosphaeroides DSM 1294 VPI 4527, a genome-scale metabolic model of Clostridium sporosphaeroides DSM 1294 VPI 4527: 6 reactions and 4 genes.
The model file names no subsystems; reactions are grouped by the subsystem or pathway that their identifiers have in BiGG, VMH, KEGG or MetaCyc, so a group may be only a fragment of its pathway.

- H+ + Nicotinamide adenine dinucleotide phosphate - reduced + Succinic semialdehyde <-> Gamma-hydroxybutyrate + Nicotinamide adenine dinucleotide phosphate in the cytosol. Gamma-hydroxybutyrate dehydrogenase (NADPH) (EC 1.1.1.-, 1.1.1.), no gene assigned.
- Gamma-hydroxybutyrate + Succinyl-CoA <-> Succinate + 4-Hydroxybutanoyl-CoA in the cytosol. 3-oxoacid CoA-transferase (Succinyl-CoA: 4-hydroxybutanoate), encoded by WP_020074516.1.
- Myo-Inositol + Nicotinamide adenine dinucleotide -> H+ + Nicotinamide adenine dinucleotide - reduced + 2-Inosose in the cytosol. Inositol 2-dehydrogenase (EC 1.1.1.18), encoded by WP_020073228.1.
- Acetoacetate + Succinyl-CoA -> Acetoacetyl-CoA + Succinate in the cytosol. 3-oxoacid CoA-transferase (Succinyl-CoA: acetoacetate) (EC 2.8.3.5), encoded by WP_020074516.1.
- ATP + Phosphate + Pyruvate -> AMP + H+ + Phosphoenolpyruvate + Diphosphate in the cytosol. Pyruvate,phosphate dikinase. (EC 2.7.9.1), encoded by WP_020074277.1.
- Vinylacetyl-CoA <-> Crotonoyl-CoA in the cytosol. Vinylacetyl-CoA Delta-isomerase (EC 5.3.3.3), encoded by WP_020072385.1.

Subsystem: Central Metabolism